AGORA2 Acinetobacter baumannii Canada BC1: Pyruvate metabolism
Organism: Acinetobacter baumannii Canada BC1
18 reactions and 25 genes.

1. aldehyde dehydrogenase (aminoacetaldehyde, nad[c]), EC 1.2.1.3
   Aminoacetaldehyde + H2O + NAD+ <-> Glycine + 2 H+ + NADH  (cytosol)
   Genes: ACINCANBC1_RS14930 or ACINCANBC1_RS10615 or ACINCANBC1_RS19830 or ACINCANBC1_RS20870 or ACINCANBC1_RS21065 or ACINCANBC1_RS14750 or ACINCANBC1_RS22080

2. acetate kinase, EC 2.7.2.1
   Acetate + ATP <-> Acetyl phosphate + ADP  (cytosol)
   Genes: ACINCANBC1_RS05980

3. phosphotransacetylase, EC 2.3.1.8
   Acetyl-CoA + phosphate <-> Acetyl phosphate + CoA  (cytosol)
   Genes: ACINCANBC1_RS05985

4. 2-Oxogluterate synthase, EC 1.2.4.2, 1.8.1.4, 2.3.1.61
   CO2 + NADH + Succinyl-CoA -> 2-Oxoglutarate + CoA + NAD+  (cytosol)
   Genes: ACINCANBC1_RS09135 or ACINCANBC1_RS09145 or ACINCANBC1_RS09140

5. alcohol dehydrogenase (glycerol), EC 1.1.1.1
   D-Glyceraldehyde + H+ + NADH <-> Glycerol + NAD+  (cytosol)
   Genes: ACINCANBC1_RS09065 or ACINCANBC1_RS17765 or ACINCANBC1_RS22065 or ACINCANBC1_RS09315

6. L-Lactate dehydrogenase, irreversible
   2 Ferricytochrome c + L-lactate -> 2 Ferrocytochrome C + 2 H+ + Pyruvate  (cytosol)
   Genes: ACINCANBC1_RS07605

7. D-Lactate Dehydrogenase, EC 1.1.1.28
   D-lactate + NAD+ <-> H+ + NADH + Pyruvate  (cytosol)
   Genes: ACINCANBC1_RS07610

8. pyruvate decarboxylase, EC 4.1.1.1
   H+ + Pyruvate -> Acetaldehyde + CO2  (cytosol)
   Genes: ACINCANBC1_RS21055

9. acetaldehyde dehydrogenase (acetylating), EC 1.2.1.10
   Acetaldehyde + CoA + NAD+ <-> Acetyl-CoA + H+ + NADH  (cytosol)

10. Acetyl-CoA:carbon-dioxide ligase (ADP-forming), EC 6.4.1.2
   Acetyl-CoA + Carboxybiotin-carboxyl-carrier protein -> Holocarboxylase (biotin covalent bound to Lys residue of apoC) + Malonyl-CoA  (cytosol)
   Genes: ACINCANBC1_RS14360 and ACINCANBC1_RS05570

11. L-Lactate dehydrogenase (ubiquinone), EC 1.1.2.3
   L-lactate + Ubiquinone-8 -> Pyruvate + Ubiquinol-8  (cytosol)
   Genes: ACINCANBC1_RS07605

12. L-Lactate dehydrogenase (menaquinone), EC 1.1.2.3
   L-lactate + Menaquinone 8 -> Menaquinol 8 + Pyruvate  (cytosol)
   Genes: ACINCANBC1_RS07605

13. Malic Enzyme (NADP), EC 1.1.1.40
   L-malate + NADP+ -> CO2 + NADPH + Pyruvate  (cytosol)
   Genes: ACINCANBC1_RS13595

14. phosphoenolpyruvate carboxylase, reversible, EC 4.1.1.31
   H+ + Oxaloacetate + phosphate <-> CO2 + H2O + Phosphoenolpyruvate  (cytosol)
   Genes: ACINCANBC1_RS09245

15. D-Lactate dehydrogenase irreversible, EC 1.1.2.4, 1.1.2.5
   2 Ferricytochrome c + D-lactate -> 2 Ferrocytochrome C + 2 H+ + Pyruvate  (cytosol)
   Genes: ACINCANBC1_RS07610

16. Hydroxyacylglutathione Hydrolase, EC 3.1.2.6
   H2O + (R)-S-lactoylglutathionate(1-) -> Reduced glutathione + H+ + D-lactate  (cytosol)
   Genes: ACINCANBC1_RS22530

17. Lactoylglutathione Lyase, EC 4.4.1.5
   Reduced glutathione + methylglyoxal -> (R)-S-lactoylglutathionate(1-)  (cytosol)
   Genes: ACINCANBC1_RS20945

18. D-lactate dehydrogenase, EC 1.1.2.4
   D-lactate + Ubiquinone-8 -> Pyruvate + Ubiquinol-8  (cytosol)
   Genes: ACINCANBC1_RS07610

Genes: ACINCANBC1_RS14930, ACINCANBC1_RS10615, ACINCANBC1_RS19830, ACINCANBC1_RS20870, ACINCANBC1_RS21065, ACINCANBC1_RS14750, ACINCANBC1_RS22080, ACINCANBC1_RS14360, ACINCANBC1_RS05570, ACINCANBC1_RS05980, ACINCANBC1_RS09135, ACINCANBC1_RS09145, ACINCANBC1_RS09140, ACINCANBC1_RS09065, ACINCANBC1_RS17765, ACINCANBC1_RS22065, ACINCANBC1_RS09315, ACINCANBC1_RS07610, ACINCANBC1_RS22530, ACINCANBC1_RS20945, ACINCANBC1_RS07605, ACINCANBC1_RS13595, ACINCANBC1_RS09245, ACINCANBC1_RS05985, ACINCANBC1_RS21055